output_orthofinder_from_IAI1 (PaulineGHG/aucomana): NAD salvage pathway I (PNC VI cycle)
Organism: an organism or community that the file does not name
6 reactions and 5 genes.

reaction | equation | compartment | EC | gene rule | PMID
NADPYROPHOSPHAT-RXN: NADH pyrophosphatase | NAD+ + H2O → AMP + β-nicotinamide D-ribonucleotide + 2 H+ | cytosol | - | c4953 | -
NICOTINAMID-RXN: nicotinamidase/pyrazinamidase | nicotinamide + H2O → ammonium + nicotinate | cytosol | - | c2172 | -
NICOTINATEPRIBOSYLTRANS-RXN: nicotinate phosphoribosyltransferase | nicotinate + ATP + 5-phospho-α-D-ribose 1-diphosphate + H2O → β-nicotinate D-ribonucleotide + diphosphate + ADP + phosphate | cytosol | - | c1073 | -
NICONUCADENYLYLTRAN-RXN: nicotinic acid mononucleotide adenylyltransferase, NAD(P)-dependent | β-nicotinate D-ribonucleotide + ATP + H+ → diphosphate + nicotinate adenine dinucleotide | cytosol | - | c0730 | -
NAD-SYNTH-GLN-RXN: NAD synthetase, NH3/glutamine-dependent | ATP + L-glutamine + nicotinate adenine dinucleotide + H2O → H+ + L-glutamate + AMP + diphosphate + NAD+ | cytosol | - | c2139 | -
NAD-SYNTH-NH3-RXN: NAD synthetase, NH3/glutamine-dependent | nicotinate adenine dinucleotide + ammonium + ATP → H+ + AMP + diphosphate + NAD+ | cytosol | - | c2139 | -